Rectum.out.p_ctg.gfa.seq.fa.len.linear.fa.bin.1402 (ParkinsonLab/ChickenGIT_modeling): L-lysine biosynthesis III
Organism: an organism or community that the file does not name
3 reactions and 2 genes.

1. L-Aspartate-4-semialdehyde:NADP+ oxidoreductase (phosphorylating) (rxn01643_c0), EC 1.2.1.11
   Phosphate + NADP + L-Aspartate4-semialdehyde ⇌ H+ + NADPH + 4-Phospho-L-aspartate  (cytosol)
   Genes: Rectum_out_p_ctg_gfa_seq_fa_len_linear_f_766324_765335

2. 2,3,4,5-Tetrahydrodipicolinate:NAD+ oxidoreductase (rxn02928_c0), EC 1.17.1.8, 1.3.1.26
   H+ + NADH + (2S,4S)-4-Hydroxy-2,3,4,5-tetrahydrodipicolinate → H2O + NAD + tetrahydrodipicolinate  (cytosol)
   Genes: Rectum_out_p_ctg_gfa_seq_fa_len_linear_f_106613_105867

3. 2,3,4,5-Tetrahydrodipicolinate:NADP+ oxidoreductase (rxn02929_c0), EC 1.17.1.8, 1.3.1.26
   H+ + NADPH + (2S,4S)-4-Hydroxy-2,3,4,5-tetrahydrodipicolinate → H2O + NADP + tetrahydrodipicolinate  (cytosol)
   Genes: Rectum_out_p_ctg_gfa_seq_fa_len_linear_f_106613_105867